GDP-mannose biosynthesis in Phaeodactylum tricornutum
Subsystem of 16bestgem Phaeodactylum tricornutum, a genome-scale metabolic model of Phaeodactylum tricornutum. It holds 3 reactions and 9 genes.

1. beta-D-Glucose 6-phosphate ketol-isomerase (PGLUCISOM-RXN)
   α-D-glucose 6-phosphate <-> β-D-fructofuranose 6-phosphate  (cytosol)
   Genes: (PHATRDRAFT_53878 and PHATRDRAFT_5857) or (PHATRDRAFT_13779) or (PHATRDRAFT_23924 and PHATRDRAFT_56512) or (PHATRDRAFT_23924) or (PHATRDRAFT_56512) or (PHATRDRAFT_23924 and PHATRDRAFT_53878 and PHATRDRAFT_5857 and PHATRDRAFT_56512) or (PHATRDRAFT_5857) or (PHATRDRAFT_53878) or (PHATRDRAFT_50118)

2. mannose-6-phosphate isomerase, type (MANNPISOM-RXN)
   D-mannopyranose 6-phosphate <-> β-D-fructofuranose 6-phosphate  (cytosol)
   Genes: (PHATRDRAFT_44264) or (PHATRDRAFT_50118)

3. phosphomannose mutase (PHOSMANMUT-RXN)
   α-D-mannose 1-phosphate <-> D-mannopyranose 6-phosphate  (cytosol)
   Genes: (PHATRDRAFT_48819) or (PHATRDRAFT_28882)